KBase model GCF_000196035.1: Reactions with no subsystem (part 2 of 2)
Organism: Listeria monocytogenes EGD-e
251 reactions and 187 genes.

124. 12-methyl-trans-tetra-dec-2-enoyl-ACP:NADP+ oxidoreductase (A-specific), EC 1.3.1.0
   NADPH + H+ + 12-methyl-trans-tetra-dec-2-enoyl-ACP → NADP + 12-methyl-tetra-decanoyl-ACP  (cytosol)
   Genes: lmo1688

125. 10-methyl-trans-dodec-2-enoyl-ACP:NAD+ oxidoreductase (A-specific), EC 1.3.1.0
   NADH + H+ + 10-methyl-trans-dodec-2-enoyl-ACP → NAD + 10-methyl-dodecanoyl-ACP  (cytosol)
   Genes: lmo0970

126. 8-methyl-trans-dec-2-enoyl-ACP:NADP+ oxidoreductase (A-specific), EC 1.3.1.0
   NADPH + H+ + 8-methyl-trans-dec-2-enoyl-ACP → NADP + 8-methyl-decanoyl-ACP  (cytosol)
   Genes: lmo1688

127. 6-methyl-trans-oct-2-enoyl-ACP:NADP+ oxidoreductase (A-specific), EC 1.3.1.0
   NADPH + H+ + 6-methyl-trans-oct-2-enoyl-ACP → NADP + 6-methyl-octanoyl-ACP  (cytosol)
   Genes: lmo1688

128. 4-methyl-trans-hex-2-enoyl-ACP:NAD+ oxidoreductase (A-specific), EC 1.3.1.0
   NADH + H+ + 4-methyl-trans-hex-2-enoyl-ACP → NAD + 4-methyl-hexanoyl-ACP  (cytosol)
   Genes: lmo0970

129. DNA replication
   → DNA replication  (cytosol)
   Genes: gyrA [lmo0007] and lmo0162 and smc [lmo1804] and parE [lmo1286] and dnaE [lmo1574] and topA [lmo1275] and pcrA [lmo1759] and lmo2308 and lmo2318 and scpA [lmo1951] and ligA [lmo1758] and gyrB [lmo0006] and lmo2523 and holA [lmo1481] and parC [lmo1287] and dnaA [lmo0001] and dnaI [lmo1560] and ssb [lmo0045] and lmo1950 and priA [lmo1824] and dnaG [lmo1455] and hup [lmo1934] and dnaN [lmo0002] and dnaX [lmo2704]

130. aminopeptidase, EC 3.4.13.18
   H2O + gly-asp-L ⇌ Glycine + L-Aspartate  (cytosol)
   Genes: lmo1709 or lmo1354

131. Gly-Phe aminopeptidase, EC 3.4.11.2
   H2O + Gly-Phe ⇌ Glycine + L-Phenylalanine  (cytosol)
   Genes: lmo1709 or lmo1354

132. aminopeptidase, EC 3.4.13.18
   H2O + L-alanylglycine ⇌ Glycine + L-Alanine  (cytosol)
   Genes: lmo1709 or lmo1354

133. Gly-Try aminopeptidase, EC 3.4.11.2
   H2O + Gly-Tyr ⇌ Glycine + L-Tyrosine  (cytosol)
   Genes: lmo1709 or lmo1354

134. aminopeptidase, EC 3.4.13.18
   H2O + Gly-Gln ⇌ Glycine + L-Glutamine  (cytosol)
   Genes: lmo1709 or lmo1354

135. Gly-Cys aminopeptidase, EC 3.4.11.2
   H2O + Gly-Cys ⇌ Glycine + L-Cysteine  (cytosol)
   Genes: lmo1709 or lmo1354

136. methionyl aminopeptidase
   H2O + gly-glu-L ⇌ L-Glutamate + Glycine  (cytosol)
   Genes: lmo1709 or lmo1354

137. 10-Formyltetrahydrofolate:L-glutamate ligase (ADP-forming), EC 6.3.2.12, 6.3.2.17
   ATP + L-Glutamate + 10-Formyltetrahydrofolate → ADP + Phosphate + H+ + 10-Formyl-THF-L-glutamate  (cytosol)
   Genes: folC [lmo1551]
   KEGG R01654

138. methionyl aminopeptidase
   H2O + ala-L-glu-L ⇌ L-Glutamate + L-Alanine  (cytosol)
   Genes: lmo1709 or lmo1354

139. 4-Hydroxy-L-glutamate:2-oxoglutarate aminotransferase, EC 2.6.1.23
   2-Oxoglutarate + 4-Hydroxy-L-glutamate ⇌ L-Glutamate + 4-Hydroxy-2-oxoglutarate  (cytosol)
   Genes: aspB [lmo1897] and lmo2252
   KEGG R03266

140. methionyl aminopeptidase
   H2O + ala-L-Thr-L ⇌ L-Alanine + L-Threonine  (cytosol)
   Genes: lmo1709 or lmo1354

141. aminopeptidase, EC 3.4.13.18
   H2O + Ala-Gln ⇌ L-Alanine + L-Glutamine  (cytosol)
   Genes: lmo1709 or lmo1354

142. aminopeptidase, EC 3.4.13.18
   H2O + ala-L-asp-L ⇌ L-Alanine + L-Aspartate  (cytosol)
   Genes: lmo1709 or lmo1354

143. aminopeptidase, EC 3.4.13.18
   H2O + Ala-His ⇌ L-Alanine + L-Histidine  (cytosol)
   Genes: lmo1709 or lmo1354

144. methionyl aminopeptidase
   H2O + H+ + met-L-ala-L ⇌ L-Alanine + L-Methionine  (cytosol)
   Genes: lmo1709 or lmo1354

145. aminopeptidase, EC 3.4.13.18
   H2O + Gly-Met ⇌ Glycine + L-Methionine  (cytosol)
   Genes: lmo1709 or lmo1354

146. Gly-Leu aminopeptidase, EC 3.4.11.2
   H2O + Gly-Leu ⇌ Glycine + L-Leucine  (cytosol)
   Genes: lmo1709 or lmo1354

147. methionyl aminopeptidase
   H2O + gly-asn-L ⇌ Glycine + L-Asparagine  (cytosol)
   Genes: lmo1709 or lmo1354

148. isopentadecanoyl-lipoteichoic acid synthesis (n=24), linked, glucose substituted, EC 2.4.1.52
   24 UDP-glucose + Isopentadecanoyllipoteichoic acid (n=24), linked, unsubstituted ⇌ 24 UDP + Isopentadecanoyllipoteichoic acid (n=24), linked, glucose substituted  (cytosol)
   Genes: lmo1798

149. myristoyl-lipoteichoic acid synthesis (n=24), unlinked, D-alanine substituted
   24 ATP + 24 D-Alanine + Myristoyllipoteichoic acid (n=24), linked, unsubstituted → 24 PPi + 24 AMP + 50 H+ + Myristoyllipoteichoic acid (n=24), linked, D-alanine substituted  (cytosol)
   Genes: dltD [lmo0971]

150. Methyltransferase, EC 2.1.1.-
   S-Adenosyl-homocysteine + H+ + 5-Methyltetrahydropteroyltri-L-glutamate ⇌ S-Adenosyl-L-methionine + Tetrahydropteroyltri-L-glutamate  (cytosol)
   Genes: lmo1681

151. Spermidine synthase
   S-Adenosyl-L-methionine + Putrescine → CO2 + 5-Methylthioadenosine + Spermidine  (cytosol)

152. S-Adenosyl-L-methionine hydrolase, EC 3.3.1.2
   H+ + 5-Methylthioadenosine + L-Homoserine → H2O + S-Adenosyl-L-methionine  (cytosol)
   KEGG R00175

153. 14-methyl-trans-pentadec-2-enoyl-ACP:NADP+ oxidoreductase (A-specific), EC 1.3.1.0
   NADPH + H+ + 14-methyl-trans-pentadec-2-enoyl-ACP → NADP + 14-methyl-pentadecanoyl-ACP  (cytosol)
   Genes: lmo1688

154. 10-methyl-trans-undec-2-enoyl-ACP:NADP+ oxidoreductase (A-specific), EC 1.3.1.0
   NADPH + H+ + 10-methyl-trans-undec-2-enoyl-ACP → NADP + 10-methyl-undecanoyl-ACP  (cytosol)
   Genes: lmo1688

155. 10-methyl-undecanoyl-ACP:malonyl-[acyl-carrier-protein] C-acyltransferase (decarboxylating), EC 2.3.1.0
   Malonyl-acyl-carrierprotein- + 10-methyl-undecanoyl-ACP → CO2 + ACP + 12-methyl-3-oxo-tridecanoyl-ACP  (cytosol)
   Genes: lmo2202 and lmo2201

156. 12-methyl-3-oxo-tridecanoyl-ACP:NADP+ oxidoreductase, EC 1.1.1.0
   NADPH + H+ + 12-methyl-3-oxo-tridecanoyl-ACP ⇌ NADP + 12-methyl-3-hydroxy-tridecanoyl-ACP  (cytosol)
   Genes: fabG [lmo1807]

157. 2-Acetolactate carboxy-lyase, EC 4.1.1.5
   H+ + ALCTT → CO2 + ACTN  (cytosol)
   Genes: lmo1992
   KEGG R02947

158. NAD kinase (dTTP), EC 2.7.1.23
   NAD + TTP ⇌ NADP + H+ + dTDP  (cytosol)
   Genes: ppnK [lmo0968]

159. palmitoyl-lipoteichoic acid synthesis (n=24), linked, N-acetylglucosamine substituted, EC 2.7.8.-
   24 UDP-N-acetylglucosamine + Palmitoyllipoteichoic acid (n=24), linked, unsubstituted ⇌ 24 UDP + Palmitoyllipoteichoic acid (n=24), linked, N-acetyl-D-glucosamine  (cytosol)
   Genes: lmo2519 and lmo0959

160. methionyl aminopeptidase
   H2O + gly-pro-L → Glycine + L-Proline  (cytosol)
   Genes: lmo1709 or lmo1354

161. 8-methyl-trans-non-2-enoyl-ACP:NADP+ oxidoreductase (A-specific), EC 1.3.1.0
   NADPH + H+ + 8-methyl-trans-non-2-enoyl-ACP → NADP + 8-methyl-nonanoyl-ACP  (cytosol)
   Genes: lmo1688

162. 8-methyl-nonanoyl-ACP:malonyl-[acyl-carrier-protein] C-acyltransferase (decarboxylating), EC 2.3.1.0
   Malonyl-acyl-carrierprotein- + 8-methyl-nonanoyl-ACP → CO2 + ACP + 10-methyl-3-oxo-undecanoyl-ACP  (cytosol)
   Genes: lmo2202 and lmo2201

163. 10-methyl-3-oxo-undecanoyl-ACP:NADP+ oxidoreductase, EC 1.1.1.0
   NADPH + H+ + 10-methyl-3-oxo-undecanoyl-ACP ⇌ NADP + 10-methyl-3-hydroxy-undecanoyl-ACP  (cytosol)
   Genes: fabG [lmo1807]

164. pyruvate ferredoxin oxidoreductase, EC 1.2.7.1
   CO2 + Acetyl-CoA + H+ + Reducedferredoxin ⇌ CoA + Pyruvate + Oxidizedferredoxin  (cytosol)
   Genes: nifJ [lmo0829]

165. 2-Acetolactate pyruvate-lyase (carboxylating), EC 2.2.1.6
   TPP + ALCTT ⇌ Pyruvate + 2-Hydroxyethyl-ThPP  (cytosol)
   Genes: (ilvB [lmo1984] and ilvH [lmo1985]) or alsS [lmo2006]
   KEGG R03050

166. (S)-2-Aceto-2-hydroxybutanoate pyruvate-lyase (carboxylating), EC 2.2.1.6
   2-Oxobutyrate + 2-Hydroxyethyl-ThPP ⇌ TPP + 2-Aceto-2-hydroxybutanoate  (cytosol)
   Genes: ilvB [lmo1984] and ilvH [lmo1985]
   KEGG R04673

167. 6-methyl-trans-hept-2-enoyl-ACP:NADP+ oxidoreductase (A-specific), EC 1.3.1.0
   NADPH + H+ + 6-methyl-trans-hept-2-enoyl-ACP → NADP + 6-methyl-heptanoyl-ACP  (cytosol)
   Genes: lmo1688

168. 6-methyl-heptanoyl-ACP:malonyl-[acyl-carrier-protein] C-acyltransferase (decarboxylating), EC 2.3.1.0
   Malonyl-acyl-carrierprotein- + 6-methyl-heptanoyl-ACP → CO2 + ACP + 8-methyl-3-oxo-nonanoyl-ACP  (cytosol)
   Genes: lmo2202 and lmo2201

169. 8-methyl-3-oxo-nonanoyl-ACP:NADP+ oxidoreductase, EC 1.1.1.0
   NADPH + H+ + 8-methyl-3-oxo-nonanoyl-ACP ⇌ NADP + 8-methyl-3-hydroxy-nonanoyl-ACP  (cytosol)
   Genes: fabG [lmo1807]

170. anteisopentadecanoyl-lipoteichoic acid synthesis (n=24), linked, N-acetylglucosamine substituted, EC 2.7.8.-
   24 UDP-N-acetylglucosamine + Anteisopentadecanoyllipoteichoic acid (n=24), linked, unsubstituted ⇌ 24 UDP + Anteisopentadecanoyllipoteichoic acid (n=24), linked, N-acetyl-D-glucosamine  (cytosol)
   Genes: lmo2519 and lmo0959

171. NCAIR synthetase and NCAIR mutase
   ATP + H2CO3 + AIR → ADP + Phosphate + H+ + 5'-Phosphoribosyl-4-carboxy-5-aminoimidazole  (cytosol)
   Genes: purK [lmo1774] and purE [lmo1775]

172. isopentadecanoyl-lipoteichoic acid synthesis (n=24), unlinked, D-alanine substituted
   24 ATP + 24 D-Alanine + Isopentadecanoyllipoteichoic acid (n=24), linked, unsubstituted → 24 PPi + 24 AMP + 48 H+ + Isopentadecanoyllipoteichoic acid (n=24), linked, D-alanine substituted  (cytosol)
   Genes: dltD [lmo0971]

173. 14-methyl-trans-pentadec-2-enoyl-ACP:NAD+ oxidoreductase (A-specific), EC 1.3.1.0
   NADH + H+ + 14-methyl-trans-pentadec-2-enoyl-ACP → NAD + 14-methyl-pentadecanoyl-ACP  (cytosol)
   Genes: lmo0970

174. Acetyl-CoA:carbon-dioxide ligase (ADP-forming), EC 6.4.1.2
   Acetyl-CoA + Carboxybiotin-carboxyl-carrier protein → Malonyl-CoA + Holo-[carboxylase]  (cytosol)
   Genes: accD [lmo1573] and accA [lmo1572]
   KEGG R04386

175. 10-methyl-trans-undec-2-enoyl-ACP:NAD+ oxidoreductase (A-specific), EC 1.3.1.0
   NADH + H+ + 10-methyl-trans-undec-2-enoyl-ACP → NAD + 10-methyl-undecanoyl-ACP  (cytosol)
   Genes: lmo0970

176. 6-methyl-trans-hept-2-enoyl-ACP:NAD+ oxidoreductase (A-specific), EC 1.3.1.0
   NADH + H+ + 6-methyl-trans-hept-2-enoyl-ACP → NAD + 6-methyl-heptanoyl-ACP  (cytosol)
   Genes: lmo0970

177. guanylate kinase (GMP:dATP)
   H+ + dATP + GMP ⇌ GDP + dADP  (cytosol)
   Genes: gmk [lmo1827]

178. Isomaltose 6-alpha-D-glucanohydrolase, EC 3.2.1.10
   H2O + Brachiose → 2 D-Glucose  (cytosol)
   Genes: lmo0184

179. beta-glucosidase (methyl-alpha-D-glucoside), EC 3.2.1.21
   H2O + alpha-Methyl-D-glucoside ⇌ D-Glucose + Methanol  (cytosol)
   Genes: lmo0300 and lmo0018 and lmo2781 and lmo0372 and lmo0261 and lmo0574 and lmo1729 and lmo2761 and lmo0271

180. beta-glucosidase, EC 3.2.1.21
   H2O + beta-Methylglucoside ⇌ D-Glucose + Methanol  (cytosol)
   Genes: lmo0300 and lmo0018 and lmo2781 and lmo0372 and lmo0574 and lmo0261 and lmo1729 and lmo2761 and lmo0271

181. RNA transcription
   → RNA transcription  (cytosol)
   Genes: lmo0287 and cca [lmo1905] and rpoC [lmo0259] and rpoA [lmo2606] and rpoB [lmo0258] and nusA [lmo1322] and rnpA [lmo2855] and trmD [lmo1792] and lmo0288 and rpoD [lmo1454] and rnc [lmo1805]

182. Ferrocytochrome-c:oxygen oxidoreductase, EC 1.7.2.1, 1.9.3.1
   O2 + 4 H+ + 4 Cytochrome c2+ ⇌ 2 H2O + 4 Cytochrome c3+  (cytosol)
   Genes: lmo0843
   KEGG R00081

183. isotetradecanoyl-lipoteichoic acid synthesis (n=24), unlinked, D-alanine substituted
   24 ATP + 24 D-Alanine + Isotetradecanoyllipoteichoic acid (n=24), linked, unsubstituted → 24 PPi + 24 AMP + 48 H+ + Isotetradecanoyllipoteichoic acid (n=24), linked, D-alanine substituted  (cytosol)
   Genes: dltD [lmo0971]

184. aminopeptidase, EC 3.4.13.18
   H2O + Ala-Leu → L-Alanine + L-Leucine  (cytosol)
   Genes: lmo1709 or lmo1354

185. myristoyl-lipoteichoic acid synthesis (n=24), linked, glucose substituted, EC 2.4.1.52
   24 UDP-glucose + Myristoyllipoteichoic acid (n=24), linked, unsubstituted ⇌ 24 UDP + Myristoyllipoteichoic acid (n=24), linked, glucose substituted  (cytosol)
   Genes: lmo1798

186. Protein biosynthesis
   → Protein biosynthesis  (cytosol)
   Genes: rpsJ [lmo2633] and rplV [lmo2627] and rplR [lmo2616] and rpsF [lmo0044] and rplO [lmo2613] and valS [lmo1552] and rpmG [lmo1335] and rplE [lmo2620] and rplQ [lmo2605] and rplX [lmo2621] and alaS [lmo1504] and rpsE [lmo2615] and trpS [lmo2198] and rpsC [lmo2626] and gatB [lmo1754] and rpsR [lmo0046] and rpsU [lmo1469] and rpsG [lmo2655] and rpsD [lmo1596] and argS [lmo2561] and rpsS [lmo2628] and ileS [lmo2019] and rpmF [lmo2047] and hisS [lmo1520] and rplB [lmo2629] and rpmH [lmo2856] and rpmI [lmo1784] and lmo0219 and serS [lmo2747] and rpmB [lmo1816] and rplP [lmo2625] and rpmF [lmo0486] and rpmA [lmo1540] and gatA [lmo1755] and lysS [lmo0228] and rpsK [lmo2607] and rplM [lmo2597] and rplT [lmo1783] and rplJ [lmo0250] and metS [lmo0177] and rplD [lmo2631] and fmt [lmo1823] and rpsT [lmo1480] and rpmJ [lmo2609] and gltX [lmo0237] and rpsQ [lmo2623] and pheT [lmo1222] and rpsB [lmo1658] and rpmD [lmo2614] and pheS [lmo1221] and gatC [lmo1756] and rplN [lmo2622] and rpmG [lmo0244] and rplW [lmo2630] and rplA [lmo0249] and rpsH [lmo2618] and rplC [lmo2632] and rpsO [lmo1330] and rpmE2 [lmo2548] and tyrS [lmo1598] and rpsI [lmo2596] and leuS [lmo1660] and rplL [lmo0251] and glyQ [lmo1459] and glyS [lmo1458] and rpmC [lmo2624] and rpsP [lmo1797] and aspS [lmo1519] and rpsM [lmo2608] and rpsN [lmo2619] and rplS [lmo1787] and rplI [lmo0053] and asnC [lmo1896] and cysS [lmo0239] and rpsN [lmo1882] and rplF [lmo2617] and rpsL [lmo2656] and rplU [lmo1542] and thrS [lmo1559]

187. Octodecanoyl-ACP:NADP+ oxidoreductase (A-specific), EC 1.3.1.0
   NADPH + H+ + trans-Octodec-2-enoyl-ACP → NADP + Octodecanoyl-ACP  (cytosol)
   Genes: lmo1688

188. palmitoyl-lipoteichoic acid synthesis (n=24), unlinked, D-alanine substituted
   24 ATP + 24 D-Alanine + Palmitoyllipoteichoic acid (n=24), linked, unsubstituted → 24 PPi + 24 AMP + 48 H+ + Palmitoyllipoteichoic acid (n=24), linked, D-alanine substituted  (cytosol)
   Genes: dltD [lmo0971]

189. 4-methyl-trans-pent-2-enoyl-ACP:NADP+ oxidoreductase (A-specific), EC 1.3.1.0
   NADPH + H+ + 4-methyl-trans-pent-2-enoyl-ACP → NADP + 4-methyl-pentanoyl-ACP  (cytosol)
   Genes: lmo1688

190. 4-methyl-pentanoyl-ACP:malonyl-[acyl-carrier-protein] C-acyltransferase (decarboxylating), EC 2.3.1.0
   Malonyl-acyl-carrierprotein- + 4-methyl-pentanoyl-ACP → CO2 + ACP + 6-methyl-3-oxo-heptanoyl-ACP  (cytosol)
   Genes: lmo2202 and lmo2201

191. 6-methyl-3-oxo-heptanoyl-ACP:NADP+ oxidoreductase, EC 1.1.1.0
   NADPH + H+ + 6-methyl-3-oxo-heptanoyl-ACP ⇌ NADP + 6-methyl-3-hydroxy-heptanoyl-ACP  (cytosol)
   Genes: fabG [lmo1807]

192. 12-methyl-trans-tridec-2-enoyl-ACP:NADP+ oxidoreductase (A-specific), EC 1.3.1.0
   NADPH + H+ + 12-methyl-trans-tridec-2-enoyl-ACP → NADP + 12-methyl-tridecanoyl-ACP  (cytosol)
   Genes: lmo1688

193. 12-methyl-tridecanoyl-ACP:malonyl-[acyl-carrier-protein] C-acyltransferase (decarboxylating), EC 2.3.1.0
   Malonyl-acyl-carrierprotein- + 12-methyl-tridecanoyl-ACP → CO2 + ACP + 14-methyl-3-oxo-pentadecanoyl-ACP  (cytosol)
   Genes: lmo2202 and lmo2201

194. 14-methyl-3-oxo-pentadecanoyl-ACP:NADP+ oxidoreductase, EC 1.1.1.0
   NADPH + H+ + 14-methyl-3-oxo-pentadecanoyl-ACP ⇌ NADP + 14-methyl-3-hydroxy-pentadecanoyl-ACP  (cytosol)
   Genes: fabG [lmo1807]

195. isohexadecanoyl-lipoteichoic acid synthesis (n=24), unlinked, D-alanine substituted
   24 ATP + 24 D-Alanine + Isohexadecanoyllipoteichoic acid (n=24), linked, unsubstituted → 24 PPi + 24 AMP + 48 H+ + Isohexadecanoyllipoteichoic acid (n=24), linked, D-alanine substituted  (cytosol)
   Genes: dltD [lmo0971]

196. Maltodextrin glucosidase (dextrin)
   5 H2O + Dextrin → 6 D-Glucose  (cytosol)
   Genes: lmo0184

197. anteisopentadecanoyl-lipoteichoic acid synthesis (n=24), linked, glucose substituted, EC 2.4.1.52
   24 UDP-glucose + Anteisopentadecanoyllipoteichoic acid (n=24), linked, unsubstituted ⇌ 24 UDP + Anteisopentadecanoyllipoteichoic acid (n=24), linked, glucose substituted  (cytosol)
   Genes: lmo1798

198. ATP:D-fructose 6-phosphotransferase, EC 2.7.1.1, 2.7.1.4
   ATP + D-Fructose ⇌ ADP + H+ + D-fructose-6-phosphate  (cytosol)
   Genes: lmo0813
   KEGG R00760

199. D-mannose-6-phosphate aldose-ketose-isomerase, EC 5.3.1.8
   D-mannose-6-phosphate ⇌ D-fructose-6-phosphate  (cytosol)
   Genes: lmo2110 or lmo2143
   KEGG R00772

200. D-glucose-6-phosphate aldose-ketose-isomerase, EC 5.3.1.9
   D-glucose-6-phosphate ⇌ D-fructose-6-phosphate  (cytosol)
   Genes: pgi [lmo2367]
   KEGG R00771

201. 2-Acetolactate methylmutase, EC 5.4.99.3
   ALCTT ⇌ 2-Oxo-3-hydroxyisovalerate  (cytosol)
   Genes: ilvC [lmo1986]
   KEGG R03052

202. 3-Oxooctodecanoyl-ACP:malonyl-[acyl-carrier-protein] C-acyltransferase (decarboxylating), EC 2.3.1.0
   hexadecanoyl-acp + Malonyl-acyl-carrierprotein- → CO2 + ACP + 3-Oxooctodecanoyl-ACP  (cytosol)
   Genes: lmo2202 and lmo2201

203. 3-Hydroxyoctodecanoyl-ACP:NADP+ oxidoreductase, EC 1.1.1.0
   NADPH + H+ + 3-Oxooctodecanoyl-ACP ⇌ NADP + 3-Hydroxyoctodecanoyl-ACP  (cytosol)
   Genes: fabG [lmo1807]

204. isopentadecanoyl-lipoteichoic acid synthesis (n=24), linked, N-acetylglucosamine substituted, EC 2.7.8.-
   24 UDP-N-acetylglucosamine + Isopentadecanoyllipoteichoic acid (n=24), linked, unsubstituted ⇌ 24 UDP + Isopentadecanoyllipoteichoic acid (n=24), linked, N-acetyl-D-glucosamine  (cytosol)
   Genes: lmo2519 and lmo0959

205. rxn04132
   H2O + 5-Hydroxyisourate → CO2 + H+ + (R)-Allantoin  (cytosol)
   KEGG R06063

206. anteisopentadecanoyl-lipoteichoic acid synthesis (n=24), unlinked, D-alanine substituted
   24 ATP + 24 D-Alanine + Anteisopentadecanoyllipoteichoic acid (n=24), linked, unsubstituted → 24 PPi + 24 AMP + 47 H+ + Anteisopentadecanoyllipoteichoic acid (n=24), linked, D-alanine substituted  (cytosol)
   Genes: dltD [lmo0971]

207. ATP:5-dehydro-2-deoxy-D-gluconate 6-phosphotransferase
   ATP + DKH ⇌ ADP + H+ + DKHP  (cytosol)
   Genes: lmo0385 and lmo0384

208. isotetradecanoyl-lipoteichoic acid synthesis (n=24), linked, glucose substituted, EC 2.4.1.52
   24 UDP-glucose + Isotetradecanoyllipoteichoic acid (n=24), linked, unsubstituted ⇌ 24 UDP + Isotetradecanoyllipoteichoic acid (n=24), linked, glucose substituted  (cytosol)
   Genes: lmo1798

209. 4-methyl-trans-pent-2-enoyl-ACP:NAD+ oxidoreductase (A-specific), EC 1.3.1.0
   NADH + H+ + 4-methyl-trans-pent-2-enoyl-ACP → NAD + 4-methyl-pentanoyl-ACP  (cytosol)
   Genes: lmo0970

210. 12-methyl-trans-tridec-2-enoyl-ACP:NAD+ oxidoreductase (A-specific), EC 1.3.1.0
   NADH + H+ + 12-methyl-trans-tridec-2-enoyl-ACP → NAD + 12-methyl-tridecanoyl-ACP  (cytosol)
   Genes: lmo0970

211. glycerol-3-phosphate: acyl-coa acyltransferase (16:0), EC 2.3.1.15
   H+ + Glycerol-3-phosphate + Palmitoyl-CoA → CoA + 1-hexadecanoyl-sn-glycerol 3-phosphate  (cytosol)
   Genes: plsX [lmo1809] and lmo1284

212. palmitoyl-1-acylglycerol-3-phosphate O-acyltransferase, EC 2.3.1.51
   Palmitoyl-CoA + 1-hexadecanoyl-sn-glycerol 3-phosphate → CoA + 1,2-dihexadecanoyl-sn-glycerol 3-phosphate  (cytosol)
   Genes: lmo1647

213. isohexadecanoyl-lipoteichoic acid synthesis (n=24), linked, glucose substituted, EC 2.4.1.52
   24 UDP-glucose + Isohexadecanoyllipoteichoic acid (n=24), linked, unsubstituted ⇌ 24 UDP + Isohexadecanoyllipoteichoic acid (n=24), linked, glucose substituted  (cytosol)
   Genes: lmo1798

214. Dihydrolipoamide:NAD+ oxidoreductase, EC 1.8.1.4
   NAD + Dihydrolipoamide ⇌ NADH + H+ + Lipoamide  (cytosol)
   Genes: lmo1371 or PdhD [lmo1055]
   KEGG R01698

215. isohexadecanoyl-lipoteichoic acid synthesis (n=24), linked, N-acetylglucosamine substituted, EC 2.7.8.-
   24 UDP-N-acetylglucosamine + Isohexadecanoyllipoteichoic acid (n=24), linked, unsubstituted ⇌ 24 UDP + Isohexadecanoyllipoteichoic acid (n=24), linked, N-acetyl-D-glucosamine  (cytosol)
   Genes: lmo2519 and lmo0959

216. 6-phospho-beta-D-glucosyl-(1->4)-D-glucose 6-phosphoglucohydrolase, EC 3.2.1.86
   H2O + cellobiose 6-phoshate → D-Glucose + D-glucose-6-phosphate  (cytosol)
   Genes: lmo2771 and lmo0521 and lmo0319 and lmo0018 and lmo0261 and lmo0536 and lmo0917 and lmo2761 and lmo0271 and lmo0739
   KEGG R00839

217. 8-methyl-trans-non-2-enoyl-ACP:NAD+ oxidoreductase (A-specific), EC 1.3.1.0
   NADH + H+ + 8-methyl-trans-non-2-enoyl-ACP → NAD + 8-methyl-nonanoyl-ACP  (cytosol)
   Genes: lmo0970

218. CDP-glycerol:poly(glycerophosphate) glycerophosphotransferase, EC 2.7.8.12
   45 CDPglycerol + N-Acetyl-beta-D-mannosaminyl-1,4-N-acetyl-D- glucosaminyldiphosphoundecaprenol ⇌ 45 CMP + 45 H+ + Prenol-45n teichoic acid  (cytosol)
   Genes: tagB [lmo1088]

219. Poly(glycerol-phosphate) alpha-glucosyltransferase, EC 2.4.1.52
   45 UDP-glucose + Prenol-45n teichoic acid ⇌ 45 UDP + Prenol-45n teichoic acid-glucose substituted  (cytosol)
   Genes: lmo1798

220. D-alanine-poly(phosphoribitol) ligase, EC 6.1.1.13
   45 ATP + 45 D-Alanine + Prenol-45n teichoic acid → 45 PPi + 45 AMP + 90 H+ + Prenol-45n teichoic acid-alanine substituted  (cytosol)
   Genes: dltD [lmo0971] and dltA [lmo0974] and dltC [lmo0972] and dltB [lmo0973]

221. rxn04133
   H2O + 5-Hydroxyisourate → CO2 + H+ + Allantoin  (cytosol)
   KEGG R06064

222. Acetamide amidohydrolase, EC 3.5.1.4
   H2O + Acetamide → NH3 + Acetate  (cytosol)
   Genes: lmo0282
   KEGG R00321

223. myristoyl-lipoteichoic acid synthesis (n=24), linked, N-acetylglucosamine substituted, EC 2.7.8.-
   24 UDP-N-acetylglucosamine + Myristoyllipoteichoic acid (n=24), linked, unsubstituted ⇌ 24 UDP + Myristoyllipoteichoic acid (n=24), linked, N-acetyl-D-glucosamine  (cytosol)
   Genes: lmo2519 and lmo0959

224. Cystathionine L-homocysteine-lyase (deaminating), EC 4.4.1.8
   H2O + Cystathionine → NH3 + Pyruvate + Homocysteine  (cytosol)
   Genes: lmo1679 and lmo2370
   KEGG R01285

225. trans-Octodec-2-enoyl-ACP:NAD+ oxidoreductase (A-specific), EC 1.3.1.0
   NADH + H+ + trans-Octodec-2-enoyl-ACP → NAD + Octodecanoyl-ACP  (cytosol)
   Genes: lmo0970

226. isotetradecanoyl-lipoteichoic acid synthesis (n=24), linked, N-acetylglucosamine substituted, EC 2.7.8.-
   24 UDP-N-acetylglucosamine + Isotetradecanoyllipoteichoic acid (n=24), linked, unsubstituted ⇌ 24 UDP + Isotetradecanoyllipoteichoic acid (n=24), linked, N-acetyl-D-glucosamine  (cytosol)
   Genes: lmo2519 and lmo0959

227. Adenosine 3',5'-bisphosphate 3'-phosphohydrolase, EC 3.1.3.7
   H2O + Adenosine 3-5-bisphosphate → Phosphate + AMP  (cytosol)
   KEGG R00188

228. 2-octaprenyl-6-methoxyphenol hydroxylase
   O2 + 2-Octaprenyl-6-methoxyphenol → H2O + 2-Octaprenyl-6-methoxy-1,4-benzoquinone  (cytosol)

229. 2-octaprenylphenol hydroxylase
   O2 + 2 2-Octaprenylphenol → 2 2-Octaprenyl-6-hydroxyphenol  (cytosol)

230. stearoyl-UDP-glucosyltransferase (monoglucosyl)
   UDP-glucose + 1,2-Diacyl-sn-glycerol dioctadecanoyl → UDP + Monoglucosyl-1,2 distearoylglycerol  (cytosol)

231. stearoyl-UDP-glucosyltransferase (diglucosyl)
   UDP-glucose + Monoglucosyl-1,2 distearoylglycerol → UDP + Diglucosyl-1,2 distearoylglycerol  (cytosol)

232. stearoyl-lipoteichoic acid synthesis (n=24), linked, unsubstituted, EC 2.7.8.12
   24 CDPglycerol + Diglucosyl-1,2 distearoylglycerol → 24 CMP + 24 H+ + Stearoyllipoteichoic acid (n=24), linked, unsubstituted  (cytosol)

233. stearoyl-lipoteichoic acid synthesis (n=24), linked, N-acetylglucosamine substituted, EC 2.7.8.-
   24 UDP-N-acetylglucosamine + Stearoyllipoteichoic acid (n=24), linked, unsubstituted ⇌ 24 UDP + Stearoyllipoteichoic acid (n=24), linked, N-acetyl-D-glucosamine  (cytosol)
   Genes: lmo2519 and lmo0959

234. stearoyl-lipoteichoic acid synthesis (n=24), linked, glucose substituted, EC 2.4.1.52
   24 UDP-glucose + Stearoyllipoteichoic acid (n=24), linked, unsubstituted ⇌ 24 UDP + Stearoyllipoteichoic acid (n=24), linked, glucose substituted  (cytosol)
   Genes: lmo1798

235. stearoyl-lipoteichoic acid synthesis (n=24), unlinked, D-alanine substituted
   24 ATP + 24 D-Alanine + Stearoyllipoteichoic acid (n=24), linked, unsubstituted → 24 PPi + 24 AMP + 48 H+ + Stearoyllipoteichoic acid (n=24), linked, D-alanine substituted  (cytosol)
   Genes: dltD [lmo0971]

236. TECA4S
   H2O + 30 UDP-glucose + 30 UDP-N-acetyl-D-galactosamine → 30 UDP + 30 H+ + 30 UMP + tcam  (cytosol)

237. rxn12008, EC 2.5.1.-
   Isopentenyldiphosphate + all-trans-Heptaprenyl diphosphate → PPi + H+ + Farnesylfarnesylgeraniol  (cytosol)
   KEGG R05611

238. anteisoheptadecanoyl-UDP-glucosyltransferase (monoglucosyl)
   UDP-glucose + 1,2-Dianteisoheptadecanoyl-sn-glycerol → UDP + Monoglucosyl-1,2 dianteisoheptadecanoylglycerol  (cytosol)

239. anteisoheptadecanoyl-UDP-glucosyltransferase (diglucosyl)
   UDP-glucose + Monoglucosyl-1,2 dianteisoheptadecanoylglycerol → UDP + Diglucosyl-1,2 dianteisoheptadecanoylglycerol  (cytosol)

240. anteisoheptadecanoyl-lipoteichoic acid synthesis (n=24), linked, unsubstituted, EC 2.7.8.12
   24 CDPglycerol + Diglucosyl-1,2 dianteisoheptadecanoylglycerol → 24 CMP + 24 H+ + Anteisoheptadecanoyllipoteichoic acid (n=24), linked, unsubstituted  (cytosol)

241. anteisoheptadecanoyl-lipoteichoic acid synthesis (n=24), linked, N-acetylglucosamine substituted, EC 2.7.8.-
   24 UDP-N-acetylglucosamine + Anteisoheptadecanoyllipoteichoic acid (n=24), linked, unsubstituted ⇌ 24 UDP + Anteisoheptadecanoyllipoteichoic acid (n=24), linked, N-acetyl-D-glucosamine  (cytosol)
   Genes: lmo2519 and lmo0959

242. anteisoheptadecanoyl-lipoteichoic acid synthesis (n=24), linked, glucose substituted, EC 2.4.1.52
   24 UDP-glucose + Anteisoheptadecanoyllipoteichoic acid (n=24), linked, unsubstituted ⇌ 24 UDP + Anteisoheptadecanoyllipoteichoic acid (n=24), linked, glucose substituted  (cytosol)
   Genes: lmo1798

243. anteisoheptadecanoyl-lipoteichoic acid synthesis (n=24), unlinked, D-alanine substituted
   24 ATP + 24 D-Alanine + Anteisoheptadecanoyllipoteichoic acid (n=24), linked, unsubstituted → 24 PPi + 24 AMP + 48 H+ + Anteisoheptadecanoyllipoteichoic acid (n=24), linked, D-alanine substituted  (cytosol)
   Genes: dltD [lmo0971]

244. isoheptadecanoyl-UDP-glucosyltransferase (monoglucosyl)
   UDP-glucose + 1,2-Diisoheptadecanoyl-sn-glycerol → UDP + Monoglucosyl-1,2 diisoheptadecanoylglycerol  (cytosol)

245. isoheptadecanoyl-UDP-glucosyltransferase (diglucosyl)
   UDP-glucose + Monoglucosyl-1,2 diisoheptadecanoylglycerol → UDP + Diglucosyl-1,2 diisoheptadecanoylglycerol  (cytosol)

246. isoheptadecanoyl-lipoteichoic acid synthesis (n=24), linked, unsubstituted, EC 2.7.8.12
   24 CDPglycerol + Diglucosyl-1,2 diisoheptadecanoylglycerol → 24 CMP + 24 H+ + Isoheptadecanoyllipoteichoic acid (n=24), linked, unsubstituted  (cytosol)

247. isoheptadecanoyl-lipoteichoic acid synthesis (n=24), linked, N-acetylglucosamine substituted, EC 2.7.8.-
   24 UDP-N-acetylglucosamine + Isoheptadecanoyllipoteichoic acid (n=24), linked, unsubstituted ⇌ 24 UDP + Isoheptadecanoyllipoteichoic acid (n=24), linked, N-acetyl-D-glucosamine  (cytosol)
   Genes: lmo2519 and lmo0959

248. isoheptadecanoyl-lipoteichoic acid synthesis (n=24), linked, glucose substituted, EC 2.4.1.52
   24 UDP-glucose + Isoheptadecanoyllipoteichoic acid (n=24), linked, unsubstituted ⇌ 24 UDP + Isoheptadecanoyllipoteichoic acid (n=24), linked, glucose substituted  (cytosol)
   Genes: lmo1798

249. isoheptadecanoyl-lipoteichoic acid synthesis (n=24), unlinked, D-alanine substituted
   24 ATP + 24 D-Alanine + Isoheptadecanoyllipoteichoic acid (n=24), linked, unsubstituted → 24 PPi + 24 AMP + 48 H+ + Isoheptadecanoyllipoteichoic acid (n=24), linked, D-alanine substituted  (cytosol)
   Genes: dltD [lmo0971]

250. peptide-methionine:thioredoxin-disulfide S-oxidoreductase, EC 1.8.4.12
   H2O + trdox + Peptide-L-methionine ⇌ trdrd + Peptide-L-methionine (R)-S-oxide  (cytosol)
   Genes: lmo1859
   KEGG R07607

251. hydrogen peroxide reductase (thioredoxin), EC 1.11.1.-
   H2O2 + trdrd → 2 H2O + trdox  (cytosol)
   Genes: trxA [lmo1233] and lmo2830